Lcrispatus_draftGEM_v4 (V-Varga/Vaginomics__GEMs_MCMM): Lysine biosynthesis
Organism: an organism or community that the file does not name
15 reactions and 30 genes.

- ATP + L_Aspartate ⇌ ADP + 4 Phospho L aspartate in the system. ATP L aspartate 4 phosphotransferase (EC 2.7.2.4), encoded by LCRIS_00873 or LCRIS_01234 or Lcrispatus_WP_005721316.1 or Lcrispatus_WP_054833014.1. Included by getKEGGModelForOrganism (without HMMs)
- NADP + Orthophosphate + L Aspartate 4 semialdehyde ⇌ NADPH + H + 4 Phospho L aspartate in the system. L Aspartate 4 semialdehyde NADP oxidoreductase phosphorylating (EC 1.2.1.11), encoded by LCRIS_00880 or Lcrispatus_WP_013086190.1. Included by getKEGGModelForOrganism (without HMMs)
- NAD + L_Homoserine ⇌ NADH + H + L Aspartate 4 semialdehyde in the system. L Homoserine NAD oxidoreductase (EC 1.1.1.3), encoded by LCRIS_01232 or Lcrispatus_WP_013086456.1. Included by getKEGGModelForOrganism (without HMMs)
- NADP + L_Homoserine ⇌ NADPH + H + L Aspartate 4 semialdehyde in the system. L homoserine NADP oxidoreductase (EC 1.1.1.3), encoded by LCRIS_01232 or Lcrispatus_WP_013086456.1. Included by getKEGGModelForOrganism (without HMMs)
- Pyruvate + L Aspartate 4 semialdehyde ⇌ H2O + 2S 4S 4 Hydroxy 2 3 4 5 tetrahydrodipicolinate in the system. L aspartate 4 semialdehyde hydro lyase adding pyruvate and cyclizing 2S 4S 4 hydroxy 2 3 4 5 tetrahydrodipicolinate forming (EC 4.3.3.7), encoded by LCRIS_00877 or Lcrispatus_WP_158181833.1. Included by getKEGGModelForOrganism (without HMMs)
- H2O + NAD + 2 3 4 5 Tetrahydrodipicolinate ⇌ NADH + H + 2S 4S 4 Hydroxy 2 3 4 5 tetrahydrodipicolinate in the system. 2 3 4 5 tetrahydrodipicolinate NAD 4 oxidoreductase (EC 1.17.1.8), encoded by LCRIS_00878 or Lcrispatus_WP_005718904.1. Included by getKEGGModelForOrganism (without HMMs)
- H2O + NADP + 2 3 4 5 Tetrahydrodipicolinate ⇌ NADPH + H + 2S 4S 4 Hydroxy 2 3 4 5 tetrahydrodipicolinate in the system. 2 3 4 5 tetrahydrodipicolinate NADP 4 oxidoreductase (EC 1.17.1.8), encoded by LCRIS_00878 or Lcrispatus_WP_005718904.1. Included by getKEGGModelForOrganism (without HMMs)
- H2O + N6 Acetyl LL 2 6 diaminoheptanedioate ⇌ Acetate + LL 2 6 Diaminoheptanedioate in the system. N6 Acetyl LL 2 6 diaminoheptanedioate amidohydrolase (EC 3.5.1.47), encoded by LCRIS_00876 or Lcrispatus_WP_158181832.1. Included by getKEGGModelForOrganism (without HMMs)
- H2O + N Succinyl LL 2 6 diaminoheptanedioate ⇌ Succinate + LL 2 6 Diaminoheptanedioate in the system. N Succinyl LL 2 6 diaminoheptanedioate amidohydrolase (EC 3.5.1.18), encoded by LCRIS_01383 or Lcrispatus_WP_065990373.1. Included by getKEGGModelForOrganism (without HMMs)
- LL 2 6 Diaminoheptanedioate ⇌ meso 2 6 Diaminoheptanedioate in the system. LL 2 6 Diaminoheptanedioate 2 epimerase (EC 5.1.1.7), encoded by LCRIS_00872 or Lcrispatus_WP_089143338.1. Included by getKEGGModelForOrganism (without HMMs)
- meso 2 6 Diaminoheptanedioate ⇌ CO2 + L_Lysine in the system. meso 2 6 diaminoheptanedioate carboxy lyase L lysine forming (EC 4.1.1.20), encoded by LCRIS_00874 or Lcrispatus_WP_158181831.1. Included by getKEGGModelForOrganism (without HMMs)
- H2O + Acetyl_CoA + 2 3 4 5 Tetrahydrodipicolinate ⇌ CoA + N Acetyl L 2 amino 6 oxopimelate in the system. Acetyl CoA L 2 3 4 5 tetrahydrodipicolinate N2 acetyltransferase (EC 2.3.1.-, 2.3.1.89), encoded by LCRIS_00875 or Lcrispatus_WP_065990403.1. Included by getKEGGModelForOrganism (without HMMs)
- 2_Oxoglutarate + N6 Acetyl LL 2 6 diaminoheptanedioate ⇌ L_Glutamate + N Acetyl L 2 amino 6 oxopimelate in the system. Acetyl-L,L-diaminopimelate aminotransferase (EC 2.6.1.-), encoded by LCRIS_00504 or LCRIS_00879 or LCRIS_00988 or Lcrispatus_WP_005724571.1 or Lcrispatus_WP_158181743.1 or Lcrispatus_WP_158181861.1. Included by getKEGGModelForOrganism (without HMMs)
- ATP + D Alanyl D alanine + UDP N acetylmuramoyl L alanyl gamma D glutamyl meso 2 6 diaminopimelate ⇌ ADP + Orthophosphate + UDP N acetylmuramoyl L alanyl D glutamyl 6 carboxy L lysyl D alanyl D alanine in the system. UDP N acetylmuramoyl L alanyl D glutamyl meso 2 6 diaminoheptanedioate D alanyl D alanine ligase ADP forming (EC 6.3.2.10), encoded by LCRIS_00269 or Lcrispatus_WP_158181689.1. Included by getKEGGModelForOrganism (without HMMs)
- 2R 3R 3 Methylglutamyl 5 semialdehyde N6 lysine ⇌ H2O + L_Pyrrolysine in the system. L-pyrrolysine synthase, no gene assigned. Included by getKEGGModelForOrganism (without HMMs). Spontaneous reaction